One subsystem of Arnold2014_fum2_Cold_Loopless (HAHerrmann/FluxSamplingCol0Fum2), a genome-scale metabolic model of Arabidopsis thaliana: 8 reactions and 28 genes.

reaction | equation | compartment | EC | gene rule | PMID
GAP dehydrogenase | Glyceraldehyde 3-phosphate + NADP+ + H2O, water => NADPH + H+, proton + 3-Phosphoglycerate | cytosol | 1.2.1.9 | ALDH11A3 | - Closed in the default model.
Pyr kinase | H+, proton + ADP + Phosphoenolpyruvate => ATP + Pyruvate | cytosol | 2.7.1.40 | 4*(AT3G04050 or AT5G08570 or AT3G25960 or AT2G36580 or AT3G55650 or AT3G55810 or AT5G63680 or AT3G52990) | -
6-Phosphofructokinase | ATP + Fructose 6-phosphate => ADP + Fructose 1,6-bisphosphate + H+, proton | cytosol | 2.7.1.11 | PFK1 or PFK2 or PFK3 or PFK6 or PFK7 | - Closed in the default model.
6-Phosphofructokinase | Fructose 6-phosphate + ATP => H+, proton + Fructose 1,6-bisphosphate + ADP | chloroplast | 2.7.1.11 | PFK4 or PFK5 | - Closed in the default model.
Pyr kinase | H+, proton + ADP + Phosphoenolpyruvate => ATP + Pyruvate | chloroplast | 2.7.1.40 | 4*(PKP-ALPHA) and 4*(PKP-BETA1 or PKp3) | - Closed in the default model.
GAP dehydrogenase | Glyceraldehyde 3-phosphate + NAD+ + Orthophosphate => NADH + 3-Phospho-D-glyceroyl phosphate + H+, proton | chloroplast | 1.2.1.12 | 4*(GAPCP-1 or GAPCP-2) | - Closed in the default model.
PGA mutase | 3-Phosphoglycerate <=> 2-Phosphoglycerate | chloroplast | 5.4.2.1 | AT1G22170 or PGM or iPGAM1 | -
Enolase | 2-Phosphoglycerate <=> H2O, water + Phosphoenolpyruvate | chloroplast | 4.2.1.11 | 2*(ENO1 or LOS2) | -

Subsystem: glycolysis